One subsystem of The Consensus Genome-Scale Metabolic Model of Yeast (hongzhonglu/digital_cell_course), a genome-scale metabolic model of Saccharomyces cerevisiae S288C: 144 reactions and 16 genes (part 1 of 2).

reaction | equation | compartment | EC | gene rule | PMID
4PP-IP5 depyrophosphorylation to IP6 | 4-diphospho-1D-myo-inositol pentakisphosphate + H2O => H+ + myo-inositol hexakisphosphate + phosphate | cytoplasm | 2.7.4.21, 2.7.4.24, 3.6.1.52, 3.6.1.60 | VIP1 [YLR410W] or DDP1 [YOR163W] | 17412958
5-diphosphoinositol-1,2,3,4,6-pentakisphosphate diphosphohydrolase | 5-diphospho-1D-myo-inositol pentakisphosphate + H2O => H+ + myo-inositol hexakisphosphate + phosphate | cytoplasm | 3.6.1.52, 3.6.1.60 | DDP1 [YOR163W] | 10419486
5PP-IP5 pyrophosphorylation to 4,5-PP2-IP4 | 5-diphospho-1D-myo-inositol pentakisphosphate + 2 H+ + phosphate <=> 4,5-bis(diphospho)-1D-myo-inositol tetrakisphosphate + H2O | cytoplasm | 2.7.4.21, 2.7.4.24 | VIP1 [YLR410W] | 17412958
5PP-IP5 pyrophosphorylation to 5,6-PP2-IP4 | 5-diphospho-1D-myo-inositol pentakisphosphate + 2 H+ + phosphate <=> 5,6-bis(diphospho)-1D-myo-inositol tetrakisphosphate + H2O | cytoplasm | 2.7.4.21, 2.7.4.24 | VIP1 [YLR410W] | 17412958
diphosphoinositol-1,3,4,6-tetrakisphosphate diphosphohydrolase | 5,6-bis(diphospho)-1D-myo-inositol tetrakisphosphate + 3 H2O => 3 H+ + myo-inositol 1,3,4,5,6-pentakisphosphate + 3 phosphate | cytoplasm | 3.6.1.52, 3.6.1.60 | DDP1 [YOR163W] | 10419486
6PP-IP5 depyrophosphorylation to IP6 | 6-diphospho-1D-myo-inositol pentakisphosphate + H2O => H+ + myo-inositol hexakisphosphate + phosphate | cytoplasm | 2.7.4.21, 2.7.4.24, 3.6.1.52, 3.6.1.60 | VIP1 [YLR410W] or DDP1 [YOR163W] | 17412958
myo-inositol-1-phosphate synthase | D-glucose 6-phosphate => 1D-myo-inositol 1-phosphate | cytoplasm | 5.5.1.4 | INO1 [YJL153C] | -
myo-inositol 1-phosphatase | 1D-myo-inositol 1-phosphate + H2O => myo-inositol + phosphate | cytoplasm | 3.1.3.25 | INM2 [YDR287W] or INM1 [YHR046C] | 10844654
PI synthase (1-16:0, 2-16:1), ER membrane | CDP-diacylglycerol (1-16:0, 2-16:1) + myo-inositol => 2 H+ + CMP + 1-phosphatidyl-1D-myo-inositol (1-16:0, 2-16:1) | endoplasmic reticulum membrane | 2.7.8.11 | PIS1 [YPR113W] | 22345606
PI synthase (1-16:1, 2-16:1), ER membrane | CDP-diacylglycerol (1-16:1, 2-16:1) + myo-inositol => 2 H+ + CMP + 1-phosphatidyl-1D-myo-inositol (1-16:1, 2-16:1) | endoplasmic reticulum membrane | 2.7.8.11 | PIS1 [YPR113W] | 22345606
PI synthase (1-18:0, 2-16:1), ER membrane | CDP-diacylglycerol (1-18:0, 2-16:1) + myo-inositol => 2 H+ + CMP + 1-phosphatidyl-1D-myo-inositol (1-18:0, 2-16:1) | endoplasmic reticulum membrane | 2.7.8.11 | PIS1 [YPR113W] | 22345606
PI synthase (1-18:1, 2-16:1), ER membrane | CDP-diacylglycerol (1-18:1, 2-16:1) + myo-inositol => 2 H+ + CMP + 1-phosphatidyl-1D-myo-inositol (1-18:1, 2-16:1) | endoplasmic reticulum membrane | 2.7.8.11 | PIS1 [YPR113W] | 22345606
PI synthase (1-16:0, 2-18:1), ER membrane | CDP-diacylglycerol (1-16:0, 2-18:1) + myo-inositol => 2 H+ + CMP + 1-phosphatidyl-1D-myo-inositol (1-16:0, 2-18:1) | endoplasmic reticulum membrane | 2.7.8.11 | PIS1 [YPR113W] | 22345606
PI synthase (1-16:1, 2-18:1), ER membrane | CDP-diacylglycerol (1-16:1, 2-18:1) + myo-inositol => 2 H+ + CMP + 1-phosphatidyl-1D-myo-inositol (1-16:1, 2-18:1) | endoplasmic reticulum membrane | 2.7.8.11 | PIS1 [YPR113W] | 22345606
PI synthase (1-18:0, 2-18:1), ER membrane | CDP-diacylglycerol (1-18:0, 2-18:1) + myo-inositol => 2 H+ + CMP + 1-phosphatidyl-1D-myo-inositol (1-18:0, 2-18:1) | endoplasmic reticulum membrane | 2.7.8.11 | PIS1 [YPR113W] | 22345606
PI synthase (1-18:1, 2-18:1), ER membrane | CDP-diacylglycerol (1-18:1, 2-18:1) + myo-inositol => 2 H+ + CMP + 1-phosphatidyl-1D-myo-inositol (1-18:1, 2-18:1) | endoplasmic reticulum membrane | 2.7.8.11 | PIS1 [YPR113W] | 22345606
phosphatidylinositol 4-kinase (1-16:0, 2-16:1), nucleus | ATP + H+ + 1-phosphatidyl-1D-myo-inositol (1-16:0, 2-16:1) => ADP + 1-phosphatidyl-1D-myo-inositol 4-phosphate (1-16:0, 2-16:1) | nucleus | 2.7.1.67 | PIK1 [YNL267W] | 22345606
phosphatidylinositol 4-kinase (1-16:1, 2-16:1), nucleus | ATP + H+ + 1-phosphatidyl-1D-myo-inositol (1-16:1, 2-16:1) => ADP + 1-phosphatidyl-1D-myo-inositol 4-phosphate (1-16:1, 2-16:1) | nucleus | 2.7.1.67 | PIK1 [YNL267W] | 22345606
phosphatidylinositol 4-kinase (1-18:0, 2-16:1), nucleus | ATP + H+ + 1-phosphatidyl-1D-myo-inositol (1-18:0, 2-16:1) => ADP + 1-phosphatidyl-1D-myo-inositol 4-phosphate (1-18:0, 2-16:1) | nucleus | 2.7.1.67 | PIK1 [YNL267W] | 22345606
phosphatidylinositol 4-kinase (1-18:1, 2-16:1), nucleus | ATP + H+ + 1-phosphatidyl-1D-myo-inositol (1-18:1, 2-16:1) => ADP + 1-phosphatidyl-1D-myo-inositol 4-phosphate (1-18:1, 2-16:1) | nucleus | 2.7.1.67 | PIK1 [YNL267W] | 22345606
phosphatidylinositol 4-kinase (1-16:0, 2-18:1), nucleus | ATP + H+ + 1-phosphatidyl-1D-myo-inositol (1-16:0, 2-18:1) => ADP + 1-phosphatidyl-1D-myo-inositol 4-phosphate (1-16:0, 2-18:1) | nucleus | 2.7.1.67 | PIK1 [YNL267W] | 22345606
phosphatidylinositol 4-kinase (1-16:1, 2-18:1), nucleus | ATP + H+ + 1-phosphatidyl-1D-myo-inositol (1-16:1, 2-18:1) => ADP + 1-phosphatidyl-1D-myo-inositol 4-phosphate (1-16:1, 2-18:1) | nucleus | 2.7.1.67 | PIK1 [YNL267W] | 22345606
phosphatidylinositol 4-kinase (1-18:0, 2-18:1), nucleus | ATP + H+ + 1-phosphatidyl-1D-myo-inositol (1-18:0, 2-18:1) => ADP + 1-phosphatidyl-1D-myo-inositol 4-phosphate (1-18:0, 2-18:1) | nucleus | 2.7.1.67 | PIK1 [YNL267W] | 22345606
phosphatidylinositol 4-kinase (1-18:1, 2-18:1), nucleus | ATP + H+ + 1-phosphatidyl-1D-myo-inositol (1-18:1, 2-18:1) => ADP + 1-phosphatidyl-1D-myo-inositol 4-phosphate (1-18:1, 2-18:1) | nucleus | 2.7.1.67 | PIK1 [YNL267W] | 22345606
PI 3-P phosphatase (1-16:0, 2-16:1), ER membrane | H2O + 1-phosphatidyl-1D-myo-inositol 3-phosphate (1-16:0, 2-16:1) => 2 H+ + phosphate + 1-phosphatidyl-1D-myo-inositol (1-16:0, 2-16:1) | endoplasmic reticulum membrane | 3.1.3.- | SAC1 [YKL212W] | 22345606
PI 3-P phosphatase (1-16:1, 2-16:1), ER membrane | H2O + 1-phosphatidyl-1D-myo-inositol 3-phosphate (1-16:1, 2-16:1) => 2 H+ + phosphate + 1-phosphatidyl-1D-myo-inositol (1-16:1, 2-16:1) | endoplasmic reticulum membrane | 3.1.3.- | SAC1 [YKL212W] | 22345606
PI 3-P phosphatase (1-18:0, 2-16:1), ER membrane | H2O + 1-phosphatidyl-1D-myo-inositol 3-phosphate (1-18:0, 2-16:1) => 2 H+ + phosphate + 1-phosphatidyl-1D-myo-inositol (1-18:0, 2-16:1) | endoplasmic reticulum membrane | 3.1.3.- | SAC1 [YKL212W] | 22345606
PI 3-P phosphatase (1-18:1, 2-16:1), ER membrane | H2O + 1-phosphatidyl-1D-myo-inositol 3-phosphate (1-18:1, 2-16:1) => 2 H+ + phosphate + 1-phosphatidyl-1D-myo-inositol (1-18:1, 2-16:1) | endoplasmic reticulum membrane | 3.1.3.- | SAC1 [YKL212W] | 22345606
PI 3-P phosphatase (1-16:0, 2-18:1), ER membrane | H2O + 1-phosphatidyl-1D-myo-inositol 3-phosphate (1-16:0, 2-18:1) => 2 H+ + phosphate + 1-phosphatidyl-1D-myo-inositol (1-16:0, 2-18:1) | endoplasmic reticulum membrane | 3.1.3.- | SAC1 [YKL212W] | 22345606
PI 3-P phosphatase (1-16:1, 2-18:1), ER membrane | H2O + 1-phosphatidyl-1D-myo-inositol 3-phosphate (1-16:1, 2-18:1) => 2 H+ + phosphate + 1-phosphatidyl-1D-myo-inositol (1-16:1, 2-18:1) | endoplasmic reticulum membrane | 3.1.3.- | SAC1 [YKL212W] | 22345606
PI 3-P phosphatase (1-18:0, 2-18:1), ER membrane | H2O + 1-phosphatidyl-1D-myo-inositol 3-phosphate (1-18:0, 2-18:1) => 2 H+ + phosphate + 1-phosphatidyl-1D-myo-inositol (1-18:0, 2-18:1) | endoplasmic reticulum membrane | 3.1.3.- | SAC1 [YKL212W] | 22345606
PI 3-P phosphatase (1-18:1, 2-18:1), ER membrane | H2O + 1-phosphatidyl-1D-myo-inositol 3-phosphate (1-18:1, 2-18:1) => 2 H+ + phosphate + 1-phosphatidyl-1D-myo-inositol (1-18:1, 2-18:1) | endoplasmic reticulum membrane | 3.1.3.- | SAC1 [YKL212W] | 22345606
PI 3-P phosphatase (1-16:0, 2-16:1), Golgi membrane | H2O + 1-phosphatidyl-1D-myo-inositol 3-phosphate (1-16:0, 2-16:1) => phosphate + 2 H+ + 1-phosphatidyl-1D-myo-inositol (1-16:0, 2-16:1) | Golgi membrane | 3.1.3.- | SAC1 [YKL212W] | 22345606
phosphatidylinositol 4-kinase (1-16:0, 2-16:1), Golgi membrane | H+ + 1-phosphatidyl-1D-myo-inositol (1-16:0, 2-16:1) + ATP => ADP + 1-phosphatidyl-1D-myo-inositol 4-phosphate (1-16:0, 2-16:1) | Golgi membrane | 2.7.1.67 | FRQ1 [YDR373W] and PIK1 [YNL267W] | 22345606
PI 4-P phosphatase (1-16:0, 2-16:1), Golgi membrane | H2O + 1-phosphatidyl-1D-myo-inositol 4-phosphate (1-16:0, 2-16:1) => phosphate + 2 H+ + 1-phosphatidyl-1D-myo-inositol (1-16:0, 2-16:1) | Golgi membrane | 3.1.3.- | SAC1 [YKL212W] | 22345606
PI 3-P phosphatase (1-16:1, 2-16:1), Golgi membrane | H2O + 1-phosphatidyl-1D-myo-inositol 3-phosphate (1-16:1, 2-16:1) => phosphate + 2 H+ + 1-phosphatidyl-1D-myo-inositol (1-16:1, 2-16:1) | Golgi membrane | 3.1.3.- | SAC1 [YKL212W] | 22345606
phosphatidylinositol 4-kinase (1-16:1, 2-16:1), Golgi membrane | H+ + ATP + 1-phosphatidyl-1D-myo-inositol (1-16:1, 2-16:1) => ADP + 1-phosphatidyl-1D-myo-inositol 4-phosphate (1-16:1, 2-16:1) | Golgi membrane | 2.7.1.67 | FRQ1 [YDR373W] and PIK1 [YNL267W] | 22345606
PI 4-P phosphatase (1-16:1, 2-16:1), Golgi membrane | H2O + 1-phosphatidyl-1D-myo-inositol 4-phosphate (1-16:1, 2-16:1) => phosphate + 2 H+ + 1-phosphatidyl-1D-myo-inositol (1-16:1, 2-16:1) | Golgi membrane | 3.1.3.- | SAC1 [YKL212W] | 22345606
PI 3-P phosphatase (1-18:0, 2-16:1), Golgi membrane | H2O + 1-phosphatidyl-1D-myo-inositol 3-phosphate (1-18:0, 2-16:1) => phosphate + 2 H+ + 1-phosphatidyl-1D-myo-inositol (1-18:0, 2-16:1) | Golgi membrane | 3.1.3.- | SAC1 [YKL212W] | 22345606
phosphatidylinositol 4-kinase (1-18:0, 2-16:1), Golgi membrane | H+ + ATP + 1-phosphatidyl-1D-myo-inositol (1-18:0, 2-16:1) => ADP + 1-phosphatidyl-1D-myo-inositol 4-phosphate (1-18:0, 2-16:1) | Golgi membrane | 2.7.1.67 | FRQ1 [YDR373W] and PIK1 [YNL267W] | 22345606
PI 4-P phosphatase (1-18:0, 2-16:1), Golgi membrane | H2O + 1-phosphatidyl-1D-myo-inositol 4-phosphate (1-18:0, 2-16:1) => phosphate + 2 H+ + 1-phosphatidyl-1D-myo-inositol (1-18:0, 2-16:1) | Golgi membrane | 3.1.3.- | SAC1 [YKL212W] | 22345606
PI 3-P phosphatase (1-18:1, 2-16:1), Golgi membrane | H2O + 1-phosphatidyl-1D-myo-inositol 3-phosphate (1-18:1, 2-16:1) => phosphate + 2 H+ + 1-phosphatidyl-1D-myo-inositol (1-18:1, 2-16:1) | Golgi membrane | 3.1.3.- | SAC1 [YKL212W] | 22345606
phosphatidylinositol 4-kinase (1-18:1, 2-16:1), Golgi membrane | H+ + ATP + 1-phosphatidyl-1D-myo-inositol (1-18:1, 2-16:1) => ADP + 1-phosphatidyl-1D-myo-inositol 4-phosphate (1-18:1, 2-16:1) | Golgi membrane | 2.7.1.67 | FRQ1 [YDR373W] and PIK1 [YNL267W] | 22345606
PI 4-P phosphatase (1-18:1, 2-16:1), Golgi membrane | H2O + 1-phosphatidyl-1D-myo-inositol 4-phosphate (1-18:1, 2-16:1) => phosphate + 2 H+ + 1-phosphatidyl-1D-myo-inositol (1-18:1, 2-16:1) | Golgi membrane | 3.1.3.- | SAC1 [YKL212W] | 22345606
PI 3-P phosphatase (1-16:0, 2-18:1), Golgi membrane | H2O + 1-phosphatidyl-1D-myo-inositol 3-phosphate (1-16:0, 2-18:1) => phosphate + 2 H+ + 1-phosphatidyl-1D-myo-inositol (1-16:0, 2-18:1) | Golgi membrane | 3.1.3.- | SAC1 [YKL212W] | 22345606
phosphatidylinositol 4-kinase (1-16:0, 2-18:1), Golgi membrane | H+ + ATP + 1-phosphatidyl-1D-myo-inositol (1-16:0, 2-18:1) => ADP + 1-phosphatidyl-1D-myo-inositol 4-phosphate (1-16:0, 2-18:1) | Golgi membrane | 2.7.1.67 | FRQ1 [YDR373W] and PIK1 [YNL267W] | 22345606
PI 4-P phosphatase (1-16:0, 2-18:1), Golgi membrane | H2O + 1-phosphatidyl-1D-myo-inositol 4-phosphate (1-16:0, 2-18:1) => phosphate + 2 H+ + 1-phosphatidyl-1D-myo-inositol (1-16:0, 2-18:1) | Golgi membrane | 3.1.3.- | SAC1 [YKL212W] | 22345606
PI 3-P phosphatase (1-16:1, 2-18:1), Golgi membrane | H2O + 1-phosphatidyl-1D-myo-inositol 3-phosphate (1-16:1, 2-18:1) => phosphate + 2 H+ + 1-phosphatidyl-1D-myo-inositol (1-16:1, 2-18:1) | Golgi membrane | 3.1.3.- | SAC1 [YKL212W] | 22345606
phosphatidylinositol 4-kinase (1-16:1, 2-18:1), Golgi membrane | H+ + ATP + 1-phosphatidyl-1D-myo-inositol (1-16:1, 2-18:1) => ADP + 1-phosphatidyl-1D-myo-inositol 4-phosphate (1-16:1, 2-18:1) | Golgi membrane | 2.7.1.67 | FRQ1 [YDR373W] and PIK1 [YNL267W] | 22345606
PI 4-P phosphatase (1-16:1, 2-18:1), Golgi membrane | H2O + 1-phosphatidyl-1D-myo-inositol 4-phosphate (1-16:1, 2-18:1) => phosphate + 2 H+ + 1-phosphatidyl-1D-myo-inositol (1-16:1, 2-18:1) | Golgi membrane | 3.1.3.- | SAC1 [YKL212W] | 22345606
PI 3-P phosphatase (1-18:0, 2-18:1), Golgi membrane | H2O + 1-phosphatidyl-1D-myo-inositol 3-phosphate (1-18:0, 2-18:1) => phosphate + 2 H+ + 1-phosphatidyl-1D-myo-inositol (1-18:0, 2-18:1) | Golgi membrane | 3.1.3.- | SAC1 [YKL212W] | 22345606
phosphatidylinositol 4-kinase (1-18:0, 2-18:1), Golgi membrane | H+ + ATP + 1-phosphatidyl-1D-myo-inositol (1-18:0, 2-18:1) => ADP + 1-phosphatidyl-1D-myo-inositol 4-phosphate (1-18:0, 2-18:1) | Golgi membrane | 2.7.1.67 | FRQ1 [YDR373W] and PIK1 [YNL267W] | 22345606
PI 4-P phosphatase (1-18:0, 2-18:1), Golgi membrane | H2O + 1-phosphatidyl-1D-myo-inositol 4-phosphate (1-18:0, 2-18:1) => phosphate + 2 H+ + 1-phosphatidyl-1D-myo-inositol (1-18:0, 2-18:1) | Golgi membrane | 3.1.3.- | SAC1 [YKL212W] | 22345606
PI 3-P phosphatase (1-18:1, 2-18:1), Golgi membrane | H2O + 1-phosphatidyl-1D-myo-inositol 3-phosphate (1-18:1, 2-18:1) => phosphate + 2 H+ + 1-phosphatidyl-1D-myo-inositol (1-18:1, 2-18:1) | Golgi membrane | 3.1.3.- | SAC1 [YKL212W] | 22345606
phosphatidylinositol 4-kinase (1-18:1, 2-18:1), Golgi membrane | H+ + ATP + 1-phosphatidyl-1D-myo-inositol (1-18:1, 2-18:1) => ADP + 1-phosphatidyl-1D-myo-inositol 4-phosphate (1-18:1, 2-18:1) | Golgi membrane | 2.7.1.67 | FRQ1 [YDR373W] and PIK1 [YNL267W] | 22345606
PI 4-P phosphatase (1-18:1, 2-18:1), Golgi membrane | H2O + 1-phosphatidyl-1D-myo-inositol 4-phosphate (1-18:1, 2-18:1) => phosphate + 2 H+ + 1-phosphatidyl-1D-myo-inositol (1-18:1, 2-18:1) | Golgi membrane | 3.1.3.- | SAC1 [YKL212W] | 22345606
PI 3,5-P2 phosphatase (1-16:0, 2-16:1), cell envelope | H2O + 1-phosphatidyl-1D-myo-inositol 3,5-bisphosphate (1-16:0, 2-16:1) => 2 H+ + 1-phosphatidyl-1D-myo-inositol 3-phosphate (1-16:0, 2-16:1) + phosphate | cell envelope | 3.1.3.-, 3.1.3.36 | INP52 [YNL106C] or INP53 [YOR109W] | 22345606
PI 3-P phosphatase (1-16:0, 2-16:1), cell envelope | H2O + 1-phosphatidyl-1D-myo-inositol 3-phosphate (1-16:0, 2-16:1) => 2 H+ + 1-phosphatidyl-1D-myo-inositol (1-16:0, 2-16:1) + phosphate | cell envelope | 3.1.3.-, 3.1.3.36 | INP52 [YNL106C] or INP53 [YOR109W] | 22345606
phosphatidylinositol 4-kinase (1-16:0, 2-16:1), cell envelope | H+ + ATP + 1-phosphatidyl-1D-myo-inositol (1-16:0, 2-16:1) => ADP + 1-phosphatidyl-1D-myo-inositol 4-phosphate (1-16:0, 2-16:1) | cell envelope | 2.7.1.67 | LSB6 [YJL100W] or STT4 [YLR305C] | 22345606
PI 4-P phosphatase (1-16:0, 2-16:1), cell envelope | 1-phosphatidyl-1D-myo-inositol 4-phosphate (1-16:0, 2-16:1) + H2O => 2 H+ + 1-phosphatidyl-1D-myo-inositol (1-16:0, 2-16:1) + phosphate | cell envelope | 3.1.3.-, 3.1.3.36 | INP52 [YNL106C] or INP53 [YOR109W] | 22345606
PI 3,5-P2 phosphatase (1-16:1, 2-16:1), cell envelope | H2O + 1-phosphatidyl-1D-myo-inositol 3,5-bisphosphate (1-16:1, 2-16:1) => 2 H+ + phosphate + 1-phosphatidyl-1D-myo-inositol 3-phosphate (1-16:1, 2-16:1) | cell envelope | 3.1.3.-, 3.1.3.36 | INP52 [YNL106C] or INP53 [YOR109W] | 22345606
PI 3-P phosphatase (1-16:1, 2-16:1), cell envelope | H2O + 1-phosphatidyl-1D-myo-inositol 3-phosphate (1-16:1, 2-16:1) => 2 H+ + 1-phosphatidyl-1D-myo-inositol (1-16:1, 2-16:1) + phosphate | cell envelope | 3.1.3.-, 3.1.3.36 | INP52 [YNL106C] or INP53 [YOR109W] | 22345606
phosphatidylinositol 4-kinase (1-16:1, 2-16:1), cell envelope | H+ + ATP + 1-phosphatidyl-1D-myo-inositol (1-16:1, 2-16:1) => ADP + 1-phosphatidyl-1D-myo-inositol 4-phosphate (1-16:1, 2-16:1) | cell envelope | 2.7.1.67 | LSB6 [YJL100W] or STT4 [YLR305C] | 22345606
PI 4-P phosphatase (1-16:1, 2-16:1), cell envelope | 1-phosphatidyl-1D-myo-inositol 4-phosphate (1-16:1, 2-16:1) + H2O => 2 H+ + 1-phosphatidyl-1D-myo-inositol (1-16:1, 2-16:1) + phosphate | cell envelope | 3.1.3.-, 3.1.3.36 | INP52 [YNL106C] or INP53 [YOR109W] | 22345606
PI 3,5-P2 phosphatase (1-18:0, 2-16:1), cell envelope | H2O + 1-phosphatidyl-1D-myo-inositol 3,5-bisphosphate (1-18:0, 2-16:1) => 2 H+ + phosphate + 1-phosphatidyl-1D-myo-inositol 3-phosphate (1-18:0, 2-16:1) | cell envelope | 3.1.3.-, 3.1.3.36 | INP52 [YNL106C] or INP53 [YOR109W] | 22345606
PI 3-P phosphatase (1-18:0, 2-16:1), cell envelope | H2O + 1-phosphatidyl-1D-myo-inositol 3-phosphate (1-18:0, 2-16:1) => 2 H+ + 1-phosphatidyl-1D-myo-inositol (1-18:0, 2-16:1) + phosphate | cell envelope | 3.1.3.-, 3.1.3.36 | INP52 [YNL106C] or INP53 [YOR109W] | 22345606
phosphatidylinositol 4-kinase (1-18:0, 2-16:1), cell envelope | H+ + ATP + 1-phosphatidyl-1D-myo-inositol (1-18:0, 2-16:1) => ADP + 1-phosphatidyl-1D-myo-inositol 4-phosphate (1-18:0, 2-16:1) | cell envelope | 2.7.1.67 | LSB6 [YJL100W] or STT4 [YLR305C] | 22345606
PI 4-P phosphatase (1-18:0, 2-16:1), cell envelope | 1-phosphatidyl-1D-myo-inositol 4-phosphate (1-18:0, 2-16:1) + H2O => 2 H+ + 1-phosphatidyl-1D-myo-inositol (1-18:0, 2-16:1) + phosphate | cell envelope | 3.1.3.-, 3.1.3.36 | INP52 [YNL106C] or INP53 [YOR109W] | 22345606
PI 3,5-P2 phosphatase (1-18:1, 2-16:1), cell envelope | H2O + 1-phosphatidyl-1D-myo-inositol 3,5-bisphosphate (1-18:1, 2-16:1) => 2 H+ + phosphate + 1-phosphatidyl-1D-myo-inositol 3-phosphate (1-18:1, 2-16:1) | cell envelope | 3.1.3.-, 3.1.3.36 | INP52 [YNL106C] or INP53 [YOR109W] | 22345606
PI 3-P phosphatase (1-18:1, 2-16:1), cell envelope | H2O + 1-phosphatidyl-1D-myo-inositol 3-phosphate (1-18:1, 2-16:1) => 2 H+ + 1-phosphatidyl-1D-myo-inositol (1-18:1, 2-16:1) + phosphate | cell envelope | 3.1.3.-, 3.1.3.36 | INP52 [YNL106C] or INP53 [YOR109W] | 22345606
phosphatidylinositol 4-kinase (1-18:1, 2-16:1), cell envelope | H+ + ATP + 1-phosphatidyl-1D-myo-inositol (1-18:1, 2-16:1) => ADP + 1-phosphatidyl-1D-myo-inositol 4-phosphate (1-18:1, 2-16:1) | cell envelope | 2.7.1.67 | LSB6 [YJL100W] or STT4 [YLR305C] | 22345606
PI 4-P phosphatase (1-18:1, 2-16:1), cell envelope | 1-phosphatidyl-1D-myo-inositol 4-phosphate (1-18:1, 2-16:1) + H2O => 2 H+ + 1-phosphatidyl-1D-myo-inositol (1-18:1, 2-16:1) + phosphate | cell envelope | 3.1.3.-, 3.1.3.36 | INP52 [YNL106C] or INP53 [YOR109W] | 22345606
PI 3,5-P2 phosphatase (1-16:0, 2-18:1), cell envelope | H2O + 1-phosphatidyl-1D-myo-inositol 3,5-bisphosphate (1-16:0, 2-18:1) => 2 H+ + phosphate + 1-phosphatidyl-1D-myo-inositol 3-phosphate (1-16:0, 2-18:1) | cell envelope | 3.1.3.-, 3.1.3.36 | INP52 [YNL106C] or INP53 [YOR109W] | 22345606
PI 3-P phosphatase (1-16:0, 2-18:1), cell envelope | H2O + 1-phosphatidyl-1D-myo-inositol 3-phosphate (1-16:0, 2-18:1) => 2 H+ + 1-phosphatidyl-1D-myo-inositol (1-16:0, 2-18:1) + phosphate | cell envelope | 3.1.3.-, 3.1.3.36 | INP52 [YNL106C] or INP53 [YOR109W] | 22345606
phosphatidylinositol 4-kinase (1-16:0, 2-18:1), cell envelope | H+ + ATP + 1-phosphatidyl-1D-myo-inositol (1-16:0, 2-18:1) => ADP + 1-phosphatidyl-1D-myo-inositol 4-phosphate (1-16:0, 2-18:1) | cell envelope | 2.7.1.67 | LSB6 [YJL100W] or STT4 [YLR305C] | 22345606
PI 4-P phosphatase (1-16:0, 2-18:1), cell envelope | 1-phosphatidyl-1D-myo-inositol 4-phosphate (1-16:0, 2-18:1) + H2O => 2 H+ + 1-phosphatidyl-1D-myo-inositol (1-16:0, 2-18:1) + phosphate | cell envelope | 3.1.3.-, 3.1.3.36 | INP52 [YNL106C] or INP53 [YOR109W] | 22345606
PI 3,5-P2 phosphatase (1-16:1, 2-18:1), cell envelope | H2O + 1-phosphatidyl-1D-myo-inositol 3,5-bisphosphate (1-16:1, 2-18:1) => 2 H+ + phosphate + 1-phosphatidyl-1D-myo-inositol 3-phosphate (1-16:1, 2-18:1) | cell envelope | 3.1.3.-, 3.1.3.36 | INP52 [YNL106C] or INP53 [YOR109W] | 22345606

Subsystem: Inositol phosphate metabolism